Transport, extracellular in an organism or community that the file does not name
Subsystem of SRR9206026.asm1 (Gibbons-Lab/2021_microbiome_course_data), a genome-scale metabolic model of an organism or community that the file does not name. It holds 39 reactions and 33 genes.
The model file names no subsystems; reactions are grouped by the subsystem or pathway that their identifiers have in BiGG, VMH, KEGG or MetaCyc, so a group may be only a fragment of its pathway.

1. L arabinitol transport via passive diffusion
   L Arabinitol [extracellular space] <-> L Arabinitol [cytosol]
   MetaNetX MNXR95190

2. Acetaldehyde reversible transport
   Acetaldehyde [extracellular space] <-> Acetaldehyde [cytosol]
   Genes: none (spontaneous)
   MetaNetX MNXR95212

3. L alanine reversible transport via proton symport
   L-Alanine [extracellular space] + H+ [extracellular space] -> L-Alanine [cytosol] + H+ [cytosol]
   Genes: k141_45_122
   Rhea 29443, 29444; MetaNetX MNXR95704

4. Alanine-Sodium symporter
   L-Alanine [extracellular space] + Sodium [extracellular space] -> L-Alanine [cytosol] + Sodium [cytosol]
   Genes: k141_126_151 or k141_45_122
   Rhea 29283, 29284; MetaNetX MNXR95692

5. L-asparagine transport in via sodium symport
   L-Asparagine [extracellular space] + Sodium [extracellular space] -> L-Asparagine [cytosol] + Sodium [cytosol]
   Genes: k141_126_151
   MetaNetX MNXR96057

6. CAATPS
   ATP [cytosol] + 2 Calcium [cytosol] + H2O [cytosol] -> ADP [cytosol] + 2 Calcium [extracellular space] + H+ [extracellular space] + Phosphate [cytosol]
   Genes: k141_33_10 or k141_71_115
   MetaNetX MNXR96438

7. CO2 transporter via diffusion
   CO2 [extracellular space] <-> CO2 [cytosol]
   Genes: none (spontaneous)
   MetaNetX MNXR96810

8. Deoxyribose transport via ABC system
   ATP [cytosol] + Deoxyribose [extracellular space] + H2O [cytosol] -> ADP [cytosol] + Deoxyribose [cytosol] + H+ [cytosol] + Phosphate [cytosol]
   Genes: k141_42_68
   MetaNetX MNXR97782

9. D lactate transport via proton symport
   H+ [extracellular space] + D-Lactate [extracellular space] -> H+ [cytosol] + D-Lactate [cytosol]
   Genes: k141_21_25
   MetaNetX MNXR97838

10. Iron  II  transport
   Fe2+ [extracellular space] -> Fe2+ [cytosol]
   Genes: k141_109_9 or k141_42_58 or k141_45_117 or k141_94_156
   Rhea 28486, 28487; MetaNetX MNXR99505

11. Glycoaldehydye reversible transport
   Glycolaldehyde [extracellular space] <-> Glycolaldehyde [cytosol]
   MetaNetX MNXR100061

12. D-glucose transport in via proton symport
   D-Glucose [extracellular space] + H+ [extracellular space] -> D-Glucose [cytosol] + H+ [cytosol]
   Genes: k141_102_84 or k141_126_205
   MetaNetX MNXR100238

13. Glyceraldehyde facilitated diffusion
   D-Glyceraldehyde [extracellular space] <-> D-Glyceraldehyde [cytosol]
   Genes: k141_109_39
   MetaNetX MNXR100311

14. Glycolate transport via diffusion
   Glycolate [extracellular space] <-> Glycolate [cytosol]
   Rhea 29447, 29448; MetaNetX MNXR100333

15. Glycolate transport via proton symport, reversible
   Glycolate [extracellular space] + H+ [extracellular space] -> Glycolate [cytosol] + H+ [cytosol]
   Genes: k141_21_25
   Rhea 29411, 29412; MetaNetX MNXR100334

16. Glycerol transport via channel
   Glycerol [cytosol] <-> Glycerol [extracellular space]
   Genes: k141_109_39 or k141_15_45
   Rhea 29675, 29676; MetaNetX MNXR100343

17. Glycine reversible transport via proton symport
   Glycine [extracellular space] + H+ [extracellular space] -> Glycine [cytosol] + H+ [cytosol]
   Genes: k141_45_122
   Rhea 28899, 28900; MetaNetX MNXR100368

18. Glycine transport via sodium symport
   Glycine [extracellular space] + Sodium [extracellular space] -> Glycine [cytosol] + Sodium [cytosol]
   Genes: k141_126_151
   MetaNetX MNXR100351

19. Guanine transport
   Guanine [extracellular space] <-> Guanine [cytosol]
   Genes: k141_113_2
   MetaNetX MNXR100465

20. H2O transport via diffusion
   H2O [extracellular space] <-> H2O [cytosol]
   Genes: k141_102_84 or k141_109_39 or k141_15_45 or k141_89_261 (can also be spontaneous)
   Rhea 29667, 29668; MetaNetX MNXR98641

21. Potassium reversible transport  via proton symport
   H+ [extracellular space] + Potassium [extracellular space] -> H+ [cytosol] + Potassium [cytosol]
   Genes: k141_24_39 or (k141_125_209 and k141_24_39)
   Rhea 28490, 28491; MetaNetX MNXR100951

22. Lactose transport via proton symport
   H+ [extracellular space] + Lactose [extracellular space] -> H+ [cytosol] + Lactose [cytosol]
   Rhea 28867, 28868; MetaNetX MNXR101025

23. L lactate reversible transport via proton symport
   H+ [extracellular space] + L-Lactate [extracellular space] -> H+ [cytosol] + L-Lactate [cytosol]
   Genes: k141_21_25
   Rhea 29415, 29416; MetaNetX MNXR101277

24. D mannose transport in via proton symport
   H+ [extracellular space] + D-Mannose [extracellular space] -> H+ [cytosol] + D-Mannose [cytosol]
   Genes: k141_102_1 or k141_59_1
   MetaNetX MNXR101403

25. Sodium transport (uniport)
   Sodium [extracellular space] -> Sodium [cytosol]
   Genes: k141_102_84 or k141_102_95
   Rhea 34963, 34964; MetaNetX MNXR101804

26. Sodium proton antiporter  HNA is 11
   H+ [extracellular space] + Sodium [cytosol] -> H+ [cytosol] + Sodium [extracellular space]
   Genes: k141_102_268 or k141_24_131 or k141_97_165
   Rhea 29419, 29420; MetaNetX MNXR101803

27. Ammonia reversible transport
   Ammonium [extracellular space] <-> Ammonium [cytosol]
   Genes: k141_125_202
   Rhea 28747, 28748; MetaNetX MNXR101950

28. NO transport (diffusion)
   Nitric oxide [extracellular space] <-> Nitric oxide [cytosol]
   MetaNetX MNXR101998

29. Octadecenoate  n C181  transport in via uniport
   Octadecenoate (n-C18:1) [extracellular space] <-> Octadecenoate (n-C18:1) [cytosol]
   Rhea 33655, 33656; MetaNetX MNXR99110

30. Heme transport
   Protoheme [extracellular space] <-> Protoheme [cytosol]
   MetaNetX MNXR102625

31. Phosphate reversible transport via symport
   H+ [extracellular space] + Phosphate [extracellular space] -> H+ [cytosol] + Phosphate [cytosol]
   Genes: k141_15_12 or k141_24_69
   Rhea 29939, 29940; MetaNetX MNXR102872

32. L proline reversible transport via proton symport
   H+ [extracellular space] + L-Proline [extracellular space] -> H+ [cytosol] + L-Proline [cytosol]
   Genes: k141_102_248
   Rhea 28963, 28964; MetaNetX MNXR103211

33. Na+/Proline-L symporter
   Sodium [extracellular space] + L-Proline [extracellular space] -> Sodium [cytosol] + L-Proline [cytosol]
   Genes: k141_102_95
   Rhea 28967, 28968; MetaNetX MNXR103197

34. Spermidine transport in via proton antiport
   H+ [extracellular space] + Spermidine [cytosol] -> H+ [cytosol] + Spermidine [extracellular space]
   Rhea 28735, 28736; MetaNetX MNXR104497

35. Succinate transport via proton symport
   H+ [extracellular space] + Succinate [extracellular space] -> H+ [cytosol] + Succinate [cytosol]
   Genes: k141_12_85
   MetaNetX MNXR104622

36. Thymine reversible transport via facilated diffusion
   Thymine [extracellular space] <-> Thymine [cytosol]
   Genes: k141_113_2
   MetaNetX MNXR104853

37. Uracil transport via facilated diffusion
   Uracil [extracellular space] <-> Uracil [cytosol]
   Genes: k141_113_2 or k141_73_43
   Rhea 27318, 27319; MetaNetX MNXR105147

38. Urea transport via facilitate diffusion
   Urea [extracellular space] <-> Urea [cytosol]
   Genes: k141_102_84 or k141_102_95 or k141_109_39 or k141_23_215
   Rhea 32799, 32800; MetaNetX MNXR105156

39. D xylose reversible transport
   D-Xylose [extracellular space] <-> D-Xylose [cytosol]
   Genes: k141_61_48 or k141_78_46
   MetaNetX MNXR105270